One subsystem of Azoarcus_sp._EbN1_SEED_model (yw595/SEED), a genome-scale metabolic model of Aromatoleum aromaticum EbN1: 13 reactions and 12 genes.

1. Guanine aminohydrolase, EC 3.5.4.3
   H2O + H+ + Guanine => NH3 + XAN  (cytosol)
   Genes: peg.2538

2. dGTP triphosphohydrolase, EC 3.1.5.1
   H2O + dGTP <=> H+ + Deoxyguanosine + Triphosphate  (cytosol)
   Genes: peg.1620

3. ATP:deoxyguanosine 5'-phosphotransferase, EC 2.7.1.113
   ATP + Deoxyguanosine <=> ADP + dGMP  (cytosol)
   Genes: peg.4051

4. IMP:pyrophosphate phosphoribosyltransferase, EC 2.4.2.8
   PRPP + HYXN => PPi + IMP  (cytosol)
   Genes: peg.1510

5. IMP:L-aspartate ligase (GDP-forming), EC 6.3.4.4
   GTP + L-Aspartate + IMP => Phosphate + GDP + 2 H+ + Adenylosuccinate  (cytosol)
   Genes: peg.1977

6. N6-(1,2-Dicarboxyethyl)AMP AMP-lyase, EC 4.3.2.2
   Adenylosuccinate <=> AMP + Fumarate  (cytosol)
   Genes: peg.2375

7. IMP:NAD+ oxidoreductase, EC 1.1.1.205
   H2O + NAD + IMP <=> NADH + H+ + XMP  (cytosol)
   Genes: (peg.2581) or (peg.3811) or (peg.4409)

8. Xanthosine-5'-phosphate:L-glutamine amido-ligase (AMP-forming), EC 6.3.5.2
   H2O + ATP + L-Glutamine + XMP => PPi + AMP + L-Glutamate + H+ + GMP  (cytosol)
   Genes: peg.3810

9. ATP:AMP phosphotransferase, EC 2.7.4.3
   ATP + AMP <=> 2 ADP  (cytosol)
   Genes: peg.2888

10. ATP:nucleoside-diphosphate phosphatransferase, EC 2.7.4.6
   ATP + GDP <=> ADP + GTP  (cytosol)
   Genes: peg.1992

11. GMP:pyrophosphate phosphoribosyltransferase, EC 2.4.2.7
   PRPP + Guanine => PPi + GMP  (cytosol)
   Genes: peg.1510

12. ATP:deoxyadenosine 5'-phosphotransferase, EC 2.7.1.76
   ATP + Deoxyadenosine <=> ADP + dAMP  (cytosol)
   Genes: peg.4051

13. ATP:AMP phosphotransferase, EC 2.7.4.3
   ATP + dAMP <=> ADP + dADP  (cytosol)
   Genes: peg.2888

Subsystem: Purine conversions